Riboflavin metabolism in Hoylesella buccalis ATCC 35310
Subsystem of 679190.3 (emmamglass/bacterialvaginosis_interactions), a genome-scale metabolic model of Hoylesella buccalis ATCC 35310. It holds 11 reactions and 10 genes.
The model file names no subsystems; reactions are grouped by the subsystem or pathway that their identifiers have in BiGG, VMH, KEGG or MetaCyc, so a group may be only a fragment of its pathway.
Gene identifiers with a prefix, such as pru:PRU_2399, appear to be sequence matches in KEGG and can belong to other species.

reaction | equation | compartment | EC | gene rule | PMID
5-Amino-6-(5-Phosphoribitylamino)Uracil:Nadp+ 1'-Oxidoreductase | 5-Amino-6--5-phosphoribitylaminouracil + NADP <=> NADPH + H+ + 5-Amino-6--5-phosphoribosylaminouracil | cytosol | 1.1.1.193 | pru:PRU_2399 | -
5-amino-6-(5-phosphoribitylamino)uracil phosphatase | H2O + 5-Amino-6--5-phosphoribitylaminouracil => Phosphate + 4--1-D-Ribitylamino-5-aminouracil | cytosol | 3.1.3.-, 3.1.3.104 | oih:OB2536 or erm:EYR00_04730 or pdt:Prede_1689 | -
5-amino-6-(D-ribitylamino)uracil butanedionetransferase | 4--1-D-Ribitylamino-5-aminouracil + 3-4-dihydroxy-2-butanone4-phosphate => 2 H2O + Phosphate + H+ + 6-7-Dimethyl-8--1-D-ribityllumazine | cytosol | 2.5.1.78 | poc:NCTC13071_02034 | -
6,7-Dimethyl-8-(1-D-ribityl)lumazine:6,7-dimethyl-8-(1-D-ribityl) | 2 6-7-Dimethyl-8--1-D-ribityllumazine + H+ => 4--1-D-Ribitylamino-5-aminouracil + Riboflavin | cytosol | 2.5.1.9 | poc:NCTC13071_01857 | -
ATP:riboflavin 5'-phosphotransferase | ATP + Riboflavin <=> ADP + FMN | cytosol | 2.7.1.26 | sbr:SY1_23010 or pdt:Prede_0018 | -
Fmn Hydrolase | H2O + FMN => Riboflavin + Phosphate + H+ | cytosol | 3.1.3.-, 3.1.3.102, 3.1.3.2 | gag:Glaag_0040 or erm:EYR00_04730 or pdt:Prede_1689 | -
ATP:FMN adenylyltransferase | ATP + FMN => FAD + PPi | cytosol | 2.7.7.2 | sbr:SY1_23010 or pdt:Prede_0018 | -
3,4-Dihydroxy-2-butanone 4-phosphate synthase | D-Ribulose5-phosphate => 3-4-dihydroxy-2-butanone4-phosphate + Formate + H+ | cytosol | 4.1.99.12 | pdt:Prede_0299 | -
GTP 7,8-8,9-dihydrolase (diphosphate-forming) | 3 H2O + GTP => PPi + Formate + 3 H+ + 2,5-Diamino-6-(5'-phosphoribosylamino)-4-pyrimidineone | cytosol | 3.5.4.25 | pdt:Prede_0299 | -
2,5-Diamino-6-hydroxy-4-(5-phosphoribosylamino)-pyrimidine 2-aminohydrolase | 2,5-Diamino-6-(5'-phosphoribosylamino)-4-pyrimidineone + H2O + H+ => 5-Amino-6--5-phosphoribosylaminouracil + NH3 | cytosol | 3.5.4.26 | pru:PRU_2399 | -
Fad Pyrophosphatase | H2O + FAD => AMP + FMN + 2 H+ | cytosol | 3.6.1.18, 3.6.1.9 | - | -

Genes: pru:PRU_2399, gag:Glaag_0040, erm:EYR00_04730, pdt:Prede_1689, sbr:SY1_23010, pdt:Prede_0018, poc:NCTC13071_01857, oih:OB2536, pdt:Prede_0299, poc:NCTC13071_02034